Path2Models BMID000000141545: Primary bile acid biosynthesis
Organism: Bacteroides fragilis (strain 638R)
2 reactions and 1 gene.
The model assigns no subsystems; reactions are grouped by the KEGG pathway of their KEGG reaction, so a group may be only a fragment of its pathway. Arrows are two-way because the pipeline did not curate directions.

1. Glycocholate amidohydrolase (MNXR5927_i), EC 3.5.1.24
   glycocholate + H2O <=> glycine + cholate  (intracellular)
   Genes: BF638R_3610
   KEGG R05835

2. Taurocholate amidohydrolase (MNXR35763_i), EC 3.5.1.24
   H2O + Taurocholate <=> taurine + cholate  (intracellular)
   Genes: BF638R_3610
   KEGG R02797